TCA cycle in an organism or community that the file does not name
Subsystem of Caulo_base (Unsaif/metabolic_modelling_advancements), a genome-scale metabolic model of an organism or community that the file does not name. It holds 3 reactions and 4 genes.
The model file names no subsystems; reactions are grouped by the subsystem or pathway that their identifiers have in BiGG, VMH, KEGG or MetaCyc, so a group may be only a fragment of its pathway.

1. Pyruvate carboxylase (PC), EC 6.4.1.1
   ATP + Bicarbonate + Pyruvate -> ADP + H+ + Oxaloacetate + Phosphate  (cytosol)
   Genes: YP_002518692.1

2. Pyruvate dehydrogenase (dihydrolipoamide dehydrogenase) reversible (PDHcr), EC 1.8.1.4
   NAD+ + Dihydrolipoamide -> H+ + NADH + Lipoamide  (cytosol)
   Genes: YP_002515721.2 or YP_002517178.1

3. Oxoglutarate dehydrogenase (lipoamide) (AKGDa), EC 1.2.4.2
   2-Oxoglutarate + H+ + Lipoamide <-> CO2 + S Succinyldihydrolipoamide  (cytosol)
   Genes: YP_002515717.1